Arnold2014_WT_Cntl_Loopless_Rmin (HAHerrmann/FluxSamplingCol0Fum2): gluconeogenesis, glycolysis
Organism: Arabidopsis thaliana
4 reactions and 12 genes.

1. Enolase (Enol_c), EC 4.2.1.11
   H2O, water + Phosphoenolpyruvate <-> 2-Phosphoglycerate  (cytosol)
   Genes: 2*(ENOC [AT2G29560] or LOS2 [AT2G36530])

2. PGA mutase (PGAM_c), EC 5.4.2.1
   2-Phosphoglycerate <-> 3-Phosphoglycerate  (cytosol)
   Genes: AT5G04120 or AT3G50520 or iPGAM1 [AT1G09780] or iPGAM2 [AT3G08590]

3. PGA kinase (PGAK_c), EC 2.7.2.3
   3-Phosphoglycerate + ATP <-> 3-Phospho-D-glyceroyl phosphate + ADP  (cytosol)
   Genes: PGK1 [AT3G12780] or PGK [AT1G79550]

4. GAP dehydrogenase (GAPDH2_c), EC 1.2.1.12
   Orthophosphate + Glyceraldehyde 3-phosphate + NAD+ <-> 3-Phospho-D-glyceroyl phosphate + NADH  (cytosol)
   Genes: 4*(GAPC1 [AT3G04120] or GAPC2 [AT1G13440])

Genes: 2*, ENOC, LOS2, AT5G04120, AT3G50520, iPGAM1, iPGAM2, PGK1, PGK, 4*, GAPC1, GAPC2